Transport, periplasmatic in Escherichia coli MS 69 1 (part 4 of 6)
Subsystem of AGORA2 Escherichia coli MS 69 1, a genome-scale metabolic model of Escherichia coli MS 69 1, version 2.01. It holds 1150 reactions.

- ATP [cytosol] + glycine betaine [periplasm] + H2O [cytosol] => ADP [cytosol] + glycine betaine [cytosol] + H+ [cytosol] + phosphate [cytosol]. Glycine betaine transport via ABC system, periplasmatic, no gene assigned.
- glycine betaine [periplasm] + H+ [periplasm] <=> glycine betaine [cytosol] + H+ [cytosol]. Glycine betaine transport via proton symport, reversible, periplasmatic, no gene assigned.
- Glycerol 3-phosphate [extracellular space] <=> Glycerol 3-phosphate [periplasm]. Glycerol 3-phosphate diffusion extracellular to periplasm, no gene assigned.
- ATP [cytosol] + Glycerol 3-phosphate [periplasm] + H2O [cytosol] => ADP [cytosol] + Glycerol 3-phosphate [cytosol] + H+ [cytosol] + phosphate [cytosol]. sn-Glycerol 3-phosphate transport via ABC system, periplasmatic (EC 3.6.3.20), no gene assigned.
- Glycerol 3-phosphate [periplasm] + H+ [periplasm] => Glycerol 3-phosphate [cytosol] + H+ [cytosol]. glycerol-3-phosphate transport in via proton symport irreversible, periplasmatic, no gene assigned.
- glycolate [extracellular space] <=> glycolate [periplasm]. glycolate diffusion extracellular to periplasm, no gene assigned.
- glycolate [periplasm] + H+ [periplasm] <=> glycolate [cytosol] + H+ [cytosol]. glycolate transport via proton symport, reversible, periplasmatic, no gene assigned.
- Gly-Cys [extracellular space] <=> Gly-Cys [periplasm]. Gly-Cys diffusion extracellular to periplasm, no gene assigned.
- ATP [cytosol] + Gly-Cys [periplasm] + H2O [cytosol] => ADP [cytosol] + Gly-Cys [cytosol] + H+ [cytosol] + phosphate [cytosol]. Gly-Cys ABC transporter, periplasmatic, no gene assigned.
- Glycerol [extracellular space] <=> Glycerol [periplasm]. Glycerol diffusion extracellular to periplasm, no gene assigned.
- Glycerol [cytosol] <=> Glycerol [periplasm]. Glycerol Transport via Channel, periplasmatic, no gene assigned.
- Glycyl-L-glutamine [extracellular space] <=> Glycyl-L-glutamine [periplasm]. Glycyl-L-glutamine diffusion extracellular to periplasm, no gene assigned.
- ATP [cytosol] + Glycyl-L-glutamine [periplasm] + H2O [cytosol] => ADP [cytosol] + Glycyl-L-glutamine [cytosol] + H+ [cytosol] + phosphate [cytosol]. Glycyl-L-glutamine transport via ABC system, periplasmatic, no gene assigned.
- Glycyl-L-glutamate [extracellular space] <=> Glycyl-L-glutamate [periplasm]. Glycyl-L-glutamate diffusion extracellular to periplasm, no gene assigned.
- ATP [cytosol] + Glycyl-L-glutamate [periplasm] + H2O [cytosol] => ADP [cytosol] + Glycyl-L-glutamate [cytosol] + H+ [cytosol] + phosphate [cytosol]. Glycyl-L-glutamate transport via ABC system, periplasmatic, no gene assigned.
- Glycylleucine [extracellular space] <=> Glycylleucine [periplasm]. Glycylleucine diffusion extracellular to periplasm, no gene assigned.
- Glycylleucine [periplasm] + H+ [periplasm] => Glycylleucine [cytosol] + H+ [cytosol]. Transport of Glycylleucine by the Apical Pept1 Amino Acid Transporters, periplasmatic, no gene assigned.
- Glycyl-L-methionine [extracellular space] <=> Glycyl-L-methionine [periplasm]. Glycyl-L-methionine diffusion extracellular to periplasm, no gene assigned.
- ATP [cytosol] + Glycyl-L-methionine [periplasm] + H2O [cytosol] => ADP [cytosol] + Glycyl-L-methionine [cytosol] + H+ [cytosol] + phosphate [cytosol]. Glycyl-L-methionine transport via ABC system, periplasmatic, no gene assigned.
- Glycylphenylalanine [extracellular space] <=> Glycylphenylalanine [periplasm]. Glycylphenylalanine diffusion extracellular to periplasm, no gene assigned.
- ATP [cytosol] + Glycylphenylalanine [periplasm] + H2O [cytosol] => ADP [cytosol] + Glycylphenylalanine [cytosol] + H+ [cytosol] + phosphate [cytosol]. Glycyl-L-phenylalanine transport via ABC system, periplasmatic, no gene assigned.
- Glycylproline [extracellular space] <=> Glycylproline [periplasm]. Glycylproline diffusion extracellular to periplasm, no gene assigned.
- ATP [cytosol] + Glycylproline [periplasm] + H2O [cytosol] => ADP [cytosol] + Glycylproline [cytosol] + H+ [cytosol] + phosphate [cytosol]. Glycyl-L-proline transport via ABC system, periplasmatic, no gene assigned.
- Glycyl-L-tyrosine [extracellular space] <=> Glycyl-L-tyrosine [periplasm]. Glycyl-L-tyrosine diffusion extracellular to periplasm, no gene assigned.
- ATP [cytosol] + Glycyl-L-tyrosine [periplasm] + H2O [cytosol] => ADP [cytosol] + Glycyl-L-tyrosine [cytosol] + H+ [cytosol] + phosphate [cytosol]. Glycyl-L-tyrosine transport via ABC system, periplasmatic, no gene assigned.
- Glycine [extracellular space] <=> Glycine [periplasm]. Glycine diffusion extracellular to periplasm, no gene assigned.
- Glycine [periplasm] + H+ [periplasm] <=> Glycine [cytosol] + H+ [cytosol]. Glycine Reversible Transport via Proton Symport, periplasmatic, no gene assigned.
- Gemfibrozil 1-O-Beta-Glucuronide [extracellular space] <=> Gemfibrozil 1-O-Beta-Glucuronide [periplasm]. Gemfibrozil 1-O-Beta-Glucuronide diffusion extracellular to periplasm, no gene assigned.
- Gemfibrozil 1-O-Beta-Glucuronide [periplasm] + H+ [periplasm] => Gemfibrozil 1-O-Beta-Glucuronide [cytosol] + H+ [cytosol]. Glucuronate transport in via proton symport Gemfibrozil 1-O-Beta-Glucuronide, periplasmatic, no gene assigned.
- M3 Glucuronide [extracellular space] <=> M3 Glucuronide [periplasm]. M3 Glucuronide diffusion extracellular to periplasm, no gene assigned.
- M3 Glucuronide [periplasm] + H+ [periplasm] => M3 Glucuronide [cytosol] + H+ [cytosol]. Glucuronate transport in via proton symport M3 Glucuronide, periplasmatic, no gene assigned.
- Gemfibrozil M3 (Benzoic Acid Metabolite) [cytosol] => Gemfibrozil M3 (Benzoic Acid Metabolite) [periplasm]. beta-glucuronidase reaction product export Gemfibrozil M3 (Benzoic Acid Metabolite), periplasmatic, no gene assigned.
- Gemfibrozil M3 (Benzoic Acid Metabolite) [extracellular space] <=> Gemfibrozil M3 (Benzoic Acid Metabolite) [periplasm]. Gemfibrozil M3 (Benzoic Acid Metabolite) diffusion extracellular to periplasm, no gene assigned.
- M2 Glucuronide [extracellular space] <=> M2 Glucuronide [periplasm]. M2 Glucuronide diffusion extracellular to periplasm, no gene assigned.
- M2 Glucuronide [periplasm] + H+ [periplasm] => M2 Glucuronide [cytosol] + H+ [cytosol]. Glucuronate transport in via proton symport M2 Glucuronide, periplasmatic, no gene assigned.
- Gemfibrozil M2 (Benzyl Alcohol Metabolite) [cytosol] => Gemfibrozil M2 (Benzyl Alcohol Metabolite) [periplasm]. beta-glucuronidase reaction product export Gemfibrozil M2 (Benzyl Alcohol Metabolite), periplasmatic, no gene assigned.
- Gemfibrozil M2 (Benzyl Alcohol Metabolite) [extracellular space] <=> Gemfibrozil M2 (Benzyl Alcohol Metabolite) [periplasm]. Gemfibrozil M2 (Benzyl Alcohol Metabolite) diffusion extracellular to periplasm, no gene assigned.
- M1 Glucuronide [extracellular space] <=> M1 Glucuronide [periplasm]. M1 Glucuronide diffusion extracellular to periplasm, no gene assigned.
- M1 Glucuronide [periplasm] + H+ [periplasm] => M1 Glucuronide [cytosol] + H+ [cytosol]. Glucuronate transport in via proton symport M1 Glucuronide, periplasmatic, no gene assigned.
- Gemfibrozil M1 (4-Ring Hydroxylated Metabolite) [cytosol] => Gemfibrozil M1 (4-Ring Hydroxylated Metabolite) [periplasm]. beta-glucuronidase reaction product export Gemfibrozil M1 (4-Ring Hydroxylated Metabolite), periplasmatic, no gene assigned.
- Gemfibrozil M1 (4-Ring Hydroxylated Metabolite) [extracellular space] <=> Gemfibrozil M1 (4-Ring Hydroxylated Metabolite) [periplasm]. Gemfibrozil M1 (4-Ring Hydroxylated Metabolite) diffusion extracellular to periplasm, no gene assigned.
- Gemfibrozil [cytosol] => Gemfibrozil [periplasm]. beta-glucuronidase reaction product export Gemfibrozil, periplasmatic, no gene assigned.
- Gemfibrozil [extracellular space] <=> Gemfibrozil [periplasm]. Gemfibrozil diffusion extracellular to periplasm, no gene assigned.
- Guanosine [extracellular space] <=> Guanosine [periplasm]. Guanosine diffusion extracellular to periplasm, no gene assigned.
- Guanosine [periplasm] + H+ [periplasm] <=> Guanosine [cytosol] + H+ [cytosol]. Guanosine Transport in via Proton Symport Reversible, periplasmatic, no gene assigned.
- glucuronide-thiomethyl-acetaminophen conjugate [extracellular space] <=> glucuronide-thiomethyl-acetaminophen conjugate [periplasm]. glucuronide-thiomethyl-acetaminophen conjugate diffusion extracellular to periplasm, no gene assigned.
- glucuronide-thiomethyl-acetaminophen conjugate [periplasm] + H+ [periplasm] => glucuronide-thiomethyl-acetaminophen conjugate [cytosol] + H+ [cytosol]. Glucuronate transport in via proton symport glucuronide-thiomethyl-acetaminophen conjugate, periplasmatic, no gene assigned.
- H2O [extracellular space] <=> H2O [periplasm]. Water diffusion extracellular to periplasm, no gene assigned.
- H2O [periplasm] <=> H2O [cytosol]. H2O Transport via Diffusion, periplasmatic, no gene assigned.
- Hydrogen [cytosol] <=> Hydrogen [periplasm]. hydrogen transport, periplasmatic, no gene assigned.
- Hydrogen [extracellular space] <=> Hydrogen [periplasm]. Hydrogen diffusion extracellular to periplasm, no gene assigned.
- Hexadecanoate (n-C16:0) [extracellular space] <=> Hexadecanoate (n-C16:0) [periplasm]. Hexadecanoate (n-C16:0) diffusion extracellular to periplasm, no gene assigned.
- H+ [periplasm] + Hexadecanoate (n-C16:0) [periplasm] => H+ [cytosol] + Hexadecanoate (n-C16:0) [cytosol]. Hexadecanoate transport via proton symport, periplasmatic, no gene assigned.
- hexanesulfonate [extracellular space] <=> hexanesulfonate [periplasm]. hexanesulfonate diffusion extracellular to periplasm, no gene assigned.
- ATP [cytosol] + H2O [cytosol] + hexanesulfonate [periplasm] => ADP [cytosol] + H+ [cytosol] + hexanesulfonate [cytosol] + phosphate [cytosol]. hexanesulfonate transport via ABC system, periplasmatic, no gene assigned.
- ATP [cytosol] + H2O [cytosol] + Hg2+ [cytosol] => ADP [cytosol] + H+ [cytosol] + Hg2+ [periplasm] + phosphate [cytosol]. Mercury (Hg+2) ABC transporter, periplasmatic, no gene assigned.
- Hg2+ [extracellular space] <=> Hg2+ [periplasm]. Hg2+ diffusion extracellular to periplasm, no gene assigned.
- L-histidine [extracellular space] <=> L-histidine [periplasm]. L-histidine diffusion extracellular to periplasm, no gene assigned.
- ATP [cytosol] + H2O [cytosol] + L-histidine [periplasm] => ADP [cytosol] + H+ [cytosol] + L-histidine [cytosol] + phosphate [cytosol]. L-histidine transport via ABC system, periplasmatic (EC 3.6.3.21), no gene assigned.
- H+ [periplasm] + L-histidine [periplasm] <=> H+ [cytosol] + L-histidine [cytosol]. L-histidine reversible transport via proton symport, periplasmatic, no gene assigned.
- Hesperetin 3,7-Diglucuronide [extracellular space] <=> Hesperetin 3,7-Diglucuronide [periplasm]. Hesperetin 3,7-Diglucuronide diffusion extracellular to periplasm, no gene assigned.
- H+ [periplasm] + Hesperetin 3,7-Diglucuronide [periplasm] => H+ [cytosol] + Hesperetin 3,7-Diglucuronide [cytosol]. Glucuronate transport in via proton symport Hesperetin 3 7-Diglucuronide, periplasmatic, no gene assigned.
- Hesperetin 3-O-Glucuronide 7-Sulfate [extracellular space] <=> Hesperetin 3-O-Glucuronide 7-Sulfate [periplasm]. Hesperetin 3-O-Glucuronide 7-Sulfate diffusion extracellular to periplasm, no gene assigned.
- H+ [periplasm] + Hesperetin 3-O-Glucuronide 7-Sulfate [periplasm] => H+ [cytosol] + Hesperetin 3-O-Glucuronide 7-Sulfate [cytosol]. Glucuronate transport in via proton symport Hesperetin 3-O-Glucuronide 7-Sulfate, periplasmatic, no gene assigned.
- Hesperetin 3-O-Glucuronide (Aglycone Of Hesperidin) [extracellular space] <=> Hesperetin 3-O-Glucuronide (Aglycone Of Hesperidin) [periplasm]. Hesperetin 3-O-Glucuronide (Aglycone Of Hesperidin) diffusion extracellular to periplasm, no gene assigned.
- H+ [periplasm] + Hesperetin 3-O-Glucuronide (Aglycone Of Hesperidin) [periplasm] => H+ [cytosol] + Hesperetin 3-O-Glucuronide (Aglycone Of Hesperidin) [cytosol]. Glucuronate transport in via proton symport Hesperetin 3-O-Glucuronide (Aglycone Of Hesperidin), periplasmatic, no gene assigned.
- Hesperetin 3-O-Glucuronide (Aglycone Of Hesperidin) [cytosol] => Hesperetin 3-O-Glucuronide (Aglycone Of Hesperidin) [periplasm]. beta-glucuronidase reaction product export Hesperetin 3-O-Glucuronide (Aglycone Of Hesperidin), periplasmatic, no gene assigned.
- Hesperetin 3-O-Sulfate [cytosol] => Hesperetin 3-O-Sulfate [periplasm]. beta-glucuronidase reaction product export Hesperetin 3-O-Sulfate, periplasmatic, no gene assigned.
- Hesperetin 3-O-Sulfate [extracellular space] <=> Hesperetin 3-O-Sulfate [periplasm]. Hesperetin 3-O-Sulfate diffusion extracellular to periplasm, no gene assigned.
- Hesperetin 7-O-Glucuronide 3-Sulfate [extracellular space] <=> Hesperetin 7-O-Glucuronide 3-Sulfate [periplasm]. Hesperetin 7-O-Glucuronide 3-Sulfate diffusion extracellular to periplasm, no gene assigned.
- H+ [periplasm] + Hesperetin 7-O-Glucuronide 3-Sulfate [periplasm] => H+ [cytosol] + Hesperetin 7-O-Glucuronide 3-Sulfate [cytosol]. Glucuronate transport in via proton symport Hesperetin 7-O-Glucuronide 3-Sulfate, periplasmatic, no gene assigned.
- Hesperetin 7-O-Glucuronide (Aglycone Of Hesperidin) [extracellular space] <=> Hesperetin 7-O-Glucuronide (Aglycone Of Hesperidin) [periplasm]. Hesperetin 7-O-Glucuronide (Aglycone Of Hesperidin) diffusion extracellular to periplasm, no gene assigned.
- H+ [periplasm] + Hesperetin 7-O-Glucuronide (Aglycone Of Hesperidin) [periplasm] => H+ [cytosol] + Hesperetin 7-O-Glucuronide (Aglycone Of Hesperidin) [cytosol]. Glucuronate transport in via proton symport Hesperetin 7-O-Glucuronide (Aglycone Of Hesperidin), periplasmatic, no gene assigned.
- Hesperetin 7-O-Glucuronide (Aglycone Of Hesperidin) [cytosol] => Hesperetin 7-O-Glucuronide (Aglycone Of Hesperidin) [periplasm]. beta-glucuronidase reaction product export Hesperetin 7-O-Glucuronide (Aglycone Of Hesperidin), periplasmatic, no gene assigned.
- Hesperetin 7-O-Sulfate [cytosol] => Hesperetin 7-O-Sulfate [periplasm]. beta-glucuronidase reaction product export Hesperetin 7-O-Sulfate, periplasmatic, no gene assigned.
- Hesperetin 7-O-Sulfate [extracellular space] <=> Hesperetin 7-O-Sulfate [periplasm]. Hesperetin 7-O-Sulfate diffusion extracellular to periplasm, no gene assigned.
- Hesperetin [cytosol] => Hesperetin [periplasm]. beta-glucuronidase reaction product export Hesperetin, periplasmatic, no gene assigned.
- Hesperetin [extracellular space] <=> Hesperetin [periplasm]. Hesperetin diffusion extracellular to periplasm, no gene assigned.
- Hypoxanthine [extracellular space] <=> Hypoxanthine [periplasm]. Hypoxanthine diffusion extracellular to periplasm, no gene assigned.
- Hypoxanthine [periplasm] => Hypoxanthine [cytosol]. Hypoxanthine transport irreversible, periplasmatic, no gene assigned.
- H+ [extracellular space] <=> H+ [periplasm]. proton diffusion extracellular to periplasm, no gene assigned.
- ibuprofen acyl glucuronide [extracellular space] <=> ibuprofen acyl glucuronide [periplasm]. ibuprofen acyl glucuronide diffusion extracellular to periplasm, no gene assigned.
- H+ [periplasm] + ibuprofen acyl glucuronide [periplasm] => H+ [cytosol] + ibuprofen acyl glucuronide [cytosol]. Glucuronate transport in via proton symport ibuprofen acyl glucuronide, periplasmatic, no gene assigned.
- ibuprofen-S [cytosol] => ibuprofen-S [periplasm]. beta-glucuronidase reaction product export ibuprofen-S, periplasmatic, no gene assigned.
- ibuprofen-S [extracellular space] <=> ibuprofen-S [periplasm]. ibuprofen-S diffusion extracellular to periplasm, no gene assigned.
- L-Idonate [extracellular space] <=> L-Idonate [periplasm]. L-Idonate diffusion extracellular to periplasm, no gene assigned.
- H+ [periplasm] + L-Idonate [periplasm] <=> H+ [cytosol] + L-Idonate [cytosol]. L-idonate transport via proton symport, reversible, periplasmatic (EC 3.6.3), no gene assigned.
- L-isoleucine [extracellular space] <=> L-isoleucine [periplasm]. L-isoleucine diffusion extracellular to periplasm, no gene assigned.
- ATP [cytosol] + H2O [cytosol] + L-isoleucine [periplasm] => ADP [cytosol] + H+ [cytosol] + L-isoleucine [cytosol] + phosphate [cytosol]. L-isoleucine transport via ABC system, periplasmatic, no gene assigned.
- H+ [periplasm] + L-isoleucine [periplasm] <=> H+ [cytosol] + L-isoleucine [cytosol]. L-isoleucine reversible transport via proton symport, periplasmatic, no gene assigned.
- Indomethacin Glucuronide [extracellular space] <=> Indomethacin Glucuronide [periplasm]. Indomethacin Glucuronide diffusion extracellular to periplasm, no gene assigned.
- H+ [periplasm] + Indomethacin Glucuronide [periplasm] => H+ [cytosol] + Indomethacin Glucuronide [cytosol]. Glucuronate transport in via proton symport Indomethacin Glucuronide, periplasmatic, no gene assigned.
- Indomethacin [cytosol] => Indomethacin [periplasm]. beta-glucuronidase reaction product export Indomethacin, periplasmatic, no gene assigned.
- Indomethacin [extracellular space] <=> Indomethacin [periplasm]. Indomethacin diffusion extracellular to periplasm, no gene assigned.
- indole-3-acetate [extracellular space] <=> indole-3-acetate [periplasm]. indole-3-acetate diffusion extracellular to periplasm, no gene assigned.
- H+ [periplasm] + indole-3-acetate [periplasm] <=> H+ [cytosol] + indole-3-acetate [cytosol]. Indole-3-acetate transport in via proton symport reversible, periplasmatic, no gene assigned.
- Indole [extracellular space] <=> Indole [periplasm]. Indole diffusion extracellular to periplasm, no gene assigned.
- H+ [periplasm] + Indole [periplasm] <=> H+ [cytosol] + Indole [cytosol]. Indole transport via proton symport, reversible, periplasmatic, no gene assigned.
- Inosine [extracellular space] <=> Inosine [periplasm]. Inosine diffusion extracellular to periplasm, no gene assigned.
- H+ [periplasm] + Inosine [periplasm] <=> H+ [cytosol] + Inosine [cytosol]. Inosine Transport in via Proton Symport, Reversible, periplasmatic, no gene assigned.
- Indanyl Glucuronide M1 [extracellular space] <=> Indanyl Glucuronide M1 [periplasm]. Indanyl Glucuronide M1 diffusion extracellular to periplasm, no gene assigned.
- H+ [periplasm] + Indanyl Glucuronide M1 [periplasm] => H+ [cytosol] + Indanyl Glucuronide M1 [cytosol]. Glucuronate transport in via proton symport Indanyl Glucuronide M1, periplasmatic, no gene assigned.
- Indinavir [cytosol] => Indinavir [periplasm]. beta-glucuronidase reaction product export Indinavir, periplasmatic, no gene assigned.
- Indinavir [extracellular space] <=> Indinavir [periplasm]. Indinavir diffusion extracellular to periplasm, no gene assigned.
- Isethionic acid [extracellular space] <=> Isethionic acid [periplasm]. Isethionic acid diffusion extracellular to periplasm, no gene assigned.
- ATP [cytosol] + H2O [cytosol] + Isethionic acid [periplasm] => ADP [cytosol] + H+ [cytosol] + Isethionic acid [cytosol] + phosphate [cytosol]. isethionate transport via ABC system, periplasmatic, no gene assigned.
- Isoniazid [extracellular space] <=> Isoniazid [periplasm]. Isoniazid diffusion extracellular to periplasm, no gene assigned.
- Isoniazid [periplasm] <=> Isoniazid [cytosol]. Isoniazid permease, periplasmatic, no gene assigned.
- Isosorbide 5-Mononitrate 2-Beta-D-Glucuronide [extracellular space] <=> Isosorbide 5-Mononitrate 2-Beta-D-Glucuronide [periplasm]. Isosorbide 5-Mononitrate 2-Beta-D-Glucuronide diffusion extracellular to periplasm, no gene assigned.
- H+ [periplasm] + Isosorbide 5-Mononitrate 2-Beta-D-Glucuronide [periplasm] => H+ [cytosol] + Isosorbide 5-Mononitrate 2-Beta-D-Glucuronide [cytosol]. Glucuronate transport in via proton symport Isosorbide 5-Mononitrate 2-Beta-D-Glucuronide, periplasmatic, no gene assigned.
- Isosorbide 5-Mononitrate [cytosol] => Isosorbide 5-Mononitrate [periplasm]. beta-glucuronidase reaction product export Isosorbide 5-Mononitrate, periplasmatic, no gene assigned.
- Isosorbide 5-Mononitrate [extracellular space] <=> Isosorbide 5-Mononitrate [periplasm]. Isosorbide 5-Mononitrate  diffusion extracellular to periplasm, no gene assigned.
- Ketoprofen Glucuronide [extracellular space] <=> Ketoprofen Glucuronide [periplasm]. Ketoprofen Glucuronide diffusion extracellular to periplasm, no gene assigned.
- H+ [periplasm] + Ketoprofen Glucuronide [periplasm] => H+ [cytosol] + Ketoprofen Glucuronide [cytosol]. Glucuronate transport in via proton symport Ketoprofen Glucuronide, periplasmatic, no gene assigned.
- Ketoprofen (2-(3-Benzoylphenyl)Propionic Acid) [cytosol] => Ketoprofen (2-(3-Benzoylphenyl)Propionic Acid) [periplasm]. beta-glucuronidase reaction product export Ketoprofen (2-(3-Benzoylphenyl)Propionic Acid), periplasmatic, no gene assigned.
- Ketoprofen (2-(3-Benzoylphenyl)Propionic Acid) [extracellular space] <=> Ketoprofen (2-(3-Benzoylphenyl)Propionic Acid) [periplasm]. Ketoprofen (2-(3-Benzoylphenyl)Propionic Acid) diffusion extracellular to periplasm, no gene assigned.
- potassium [extracellular space] <=> potassium [periplasm]. potassium diffusion extracellular to periplasm, no gene assigned.
- potassium [periplasm] <=> potassium [cytosol]. potassium transport via uniport reversible (facilitated diffusion), periplasmatic, no gene assigned.
- H+ [periplasm] + potassium [cytosol] => H+ [cytosol] + potassium [periplasm]. potassium proton antiporter irreversible, periplasmatic, no gene assigned.
- Lactulose [extracellular space] <=> Lactulose [periplasm]. Lactulose diffusion extracellular to periplasm, no gene assigned.
- H+ [periplasm] + Lactulose [periplasm] <=> H+ [cytosol] + Lactulose [cytosol]. Lactulose transport via proton symport, periplasmatic, no gene assigned.
- D-lactate [extracellular space] <=> D-lactate [periplasm]. D-lactate diffusion extracellular to periplasm, no gene assigned.
- H+ [periplasm] + D-lactate [periplasm] <=> H+ [cytosol] + D-lactate [cytosol]. D-Lactate Transport via Proton Symport, periplasmatic, no gene assigned.
- L-lactate [extracellular space] <=> L-lactate [periplasm]. L-lactate diffusion extracellular to periplasm, no gene assigned.
- H+ [periplasm] + L-lactate [periplasm] <=> H+ [cytosol] + L-lactate [cytosol]. L-Lactate Reversible Transport via Proton Symport, periplasmatic, no gene assigned.
- Lactose [extracellular space] <=> Lactose [periplasm]. Lactose diffusion extracellular to periplasm, no gene assigned.
- ATP [cytosol] + H2O [cytosol] + Lactose [periplasm] => ADP [cytosol] + H+ [cytosol] + Lactose [cytosol] + phosphate [cytosol]. lactose transport via ABC system (import), periplasmatic, no gene assigned.
- H+ [periplasm] + Lactose [periplasm] <=> H+ [cytosol] + Lactose [cytosol]. Lactose transport via proton symport, periplasmatic, no gene assigned.
- L-cysteate(1-) [extracellular space] <=> L-cysteate(1-) [periplasm]. L-cysteate(1-) diffusion extracellular to periplasm, no gene assigned.
- L-cysteate(1-) [periplasm] + ATP [cytosol] + H2O [cytosol] => L-cysteate(1-) [cytosol] + ADP [cytosol] + H+ [cytosol] + phosphate [cytosol]. L-cysteate transport via ABC system, periplasmatic, no gene assigned.
- L-leucine [extracellular space] <=> L-leucine [periplasm]. L-leucine diffusion extracellular to periplasm, no gene assigned.
- ATP [cytosol] + H2O [cytosol] + L-leucine [periplasm] => ADP [cytosol] + H+ [cytosol] + L-leucine [cytosol] + phosphate [cytosol]. L-leucine transport via ABC system, periplasmatic, no gene assigned.
- H+ [periplasm] + L-leucine [periplasm] <=> H+ [cytosol] + L-leucine [cytosol]. L-leucine reversible transport via proton symport, periplasmatic, no gene assigned.
- Losartan-E3174/ losartan-M6 [cytosol] => Losartan-E3174/ losartan-M6 [periplasm]. beta-glucuronidase reaction product export Losartan-E3174/ losartan-M6, periplasmatic, no gene assigned.
- Losartan-E3174/ losartan-M6 [extracellular space] <=> Losartan-E3174/ losartan-M6 [periplasm]. Losartan-E3174/ losartan-M6 diffusion extracellular to periplasm, no gene assigned.
- Losartan-N1-glucuronide [extracellular space] <=> Losartan-N1-glucuronide [periplasm]. Losartan-N1-glucuronide diffusion extracellular to periplasm, no gene assigned.
- H+ [periplasm] + Losartan-N1-glucuronide [periplasm] => H+ [cytosol] + Losartan-N1-glucuronide [cytosol]. Glucuronate transport in via proton symport Losartan-N1-glucuronide, periplasmatic, no gene assigned.
- Losartan-M4 (glucuronide derivative) [extracellular space] <=> Losartan-M4 (glucuronide derivative) [periplasm]. Losartan-M4 (glucuronide derivative) diffusion extracellular to periplasm, no gene assigned.
- H+ [periplasm] + Losartan-M4 (glucuronide derivative) [periplasm] => H+ [cytosol] + Losartan-M4 (glucuronide derivative) [cytosol]. Glucuronate transport in via proton symport Losartan-M4 (glucuronide derivative), periplasmatic, no gene assigned.
- Losartan-N2-glucuronide / Losartan-M7 [extracellular space] <=> Losartan-N2-glucuronide / Losartan-M7 [periplasm]. Losartan-N2-glucuronide / Losartan-M7 diffusion extracellular to periplasm, no gene assigned.
- H+ [periplasm] + Losartan-N2-glucuronide / Losartan-M7 [periplasm] => H+ [cytosol] + Losartan-N2-glucuronide / Losartan-M7 [cytosol]. Glucuronate transport in via proton symport Losartan-N2-glucuronide / Losartan-M7, periplasmatic, no gene assigned.
- Losartan [cytosol] => Losartan [periplasm]. beta-glucuronidase reaction product export Losartan, periplasmatic, no gene assigned.
- Losartan [extracellular space] <=> Losartan [periplasm]. Losartan diffusion extracellular to periplasm, no gene assigned.
- Glycodeoxycholic Acid [extracellular space] <=> Glycodeoxycholic Acid [periplasm]. Glycodeoxycholic Acid diffusion extracellular to periplasm, no gene assigned.
- Maltohexaose [extracellular space] <=> Maltohexaose [periplasm]. Maltohexaose diffusion extracellular to periplasm, no gene assigned.
- ATP [cytosol] + H2O [cytosol] + Maltohexaose [periplasm] => ADP [cytosol] + H+ [cytosol] + Maltohexaose [cytosol] + phosphate [cytosol]. maltohexaose transport via ABC system, periplasmatic, no gene assigned.
- maltotriose [extracellular space] <=> maltotriose [periplasm]. maltotriose diffusion extracellular to periplasm, no gene assigned.
- ATP [cytosol] + H2O [cytosol] + maltotriose [periplasm] => ADP [cytosol] + H+ [cytosol] + maltotriose [cytosol] + phosphate [cytosol]. Maltotriose transport via ABC system, periplasmatic (EC 3.6.3), no gene assigned.
- Maltose [extracellular space] <=> Maltose [periplasm]. Maltose diffusion extracellular to periplasm, no gene assigned.
- ATP [cytosol] + H2O [cytosol] + Maltose [periplasm] => ADP [cytosol] + H+ [cytosol] + Maltose [cytosol] + phosphate [cytosol]. maltose transport via ABC system, periplasmatic (EC 3.6.3.19), no gene assigned.
- Maltose [periplasm] + Phosphoenolpyruvate [cytosol] => Maltose 6-phosphate [cytosol] + Pyruvate [cytosol]. maltose transport via PEP:Pyr PTS, periplasmatic, no gene assigned.
- L-malate [extracellular space] <=> L-malate [periplasm]. (S)-malate(2-) diffusion extracellular to periplasm, no gene assigned.
- 2 H+ [periplasm] + L-malate [periplasm] => 2 H+ [cytosol] + L-malate [cytosol]. Malate transport via proton symport (2 H), periplasmatic, no gene assigned.
- H+ [periplasm] + L-malate [periplasm] <=> H+ [cytosol] + L-malate [cytosol]. L-malate reversible transport via proton symport, periplasmatic, no gene assigned.
- D-Mannose 6-phosphate [extracellular space] <=> D-Mannose 6-phosphate [periplasm]. D-Mannose 6-phosphate diffusion extracellular to periplasm, no gene assigned.
- D-Mannose 6-phosphate [periplasm] + 2 phosphate [cytosol] => D-Mannose 6-phosphate [cytosol] + 2 phosphate [periplasm]. Mannose-6-phosphate transport via phosphate antiport, periplasmatic, no gene assigned.
- D-Mannose [extracellular space] <=> D-Mannose [periplasm]. D-Mannose diffusion extracellular to periplasm, no gene assigned.
- ATP [cytosol] + H2O [cytosol] + D-Mannose [periplasm] => ADP [cytosol] + H+ [cytosol] + D-Mannose [cytosol] + phosphate [cytosol]. mannose transport via ABC transporter, periplasmatic, no gene assigned.
- D-Mannose [periplasm] + Phosphoenolpyruvate [cytosol] => D-Mannose 6-phosphate [cytosol] + Pyruvate [cytosol]. D-mannose transport via PEP:Pyr PTS, periplasmatic, no gene assigned.
- Midazolam-Glucuronide [extracellular space] <=> Midazolam-Glucuronide [periplasm]. Midazolam-Glucuronide diffusion extracellular to periplasm, no gene assigned.
- H+ [periplasm] + Midazolam-Glucuronide [periplasm] => H+ [cytosol] + Midazolam-Glucuronide [cytosol]. Glucuronate transport in via proton symport Midazolam-glucuronide, periplasmatic, no gene assigned.
- Midazolam Glucuronide [extracellular space] <=> Midazolam Glucuronide [periplasm]. Midazolam Glucuronide diffusion extracellular to periplasm, no gene assigned.
- H+ [periplasm] + Midazolam Glucuronide [periplasm] => H+ [cytosol] + Midazolam Glucuronide [cytosol]. Glucuronate transport in via proton symport Midazolam Glucuronide, periplasmatic, no gene assigned.
- Midazolam [cytosol] => Midazolam [periplasm]. beta-glucuronidase reaction product export Midazolam, periplasmatic, no gene assigned.
- Midazolam [extracellular space] <=> Midazolam [periplasm]. Midazolam diffusion extracellular to periplasm, no gene assigned.
- Melibiose [extracellular space] <=> Melibiose [periplasm]. Melibiose diffusion extracellular to periplasm, no gene assigned.
- H+ [periplasm] + Melibiose [periplasm] <=> H+ [cytosol] + Melibiose [cytosol]. Melibiose transport in via symport, reversible, periplasmatic, no gene assigned.
- methanol [extracellular space] <=> methanol [periplasm]. methanol diffusion extracellular to periplasm, no gene assigned.
- methanol [periplasm] <=> methanol [cytosol]. Methanol Diffusion, periplasmatic, no gene assigned.
- L-methionyl-L-alanine [extracellular space] <=> L-methionyl-L-alanine [periplasm]. L-methionyl-L-alanine diffusion extracellular to periplasm, no gene assigned.
- ATP [cytosol] + H2O [cytosol] + L-methionyl-L-alanine [periplasm] => ADP [cytosol] + H+ [cytosol] + L-methionyl-L-alanine [cytosol] + phosphate [cytosol]. L-methionyl-L-alanine transport via ABC system, periplasmatic, no gene assigned.
- L-methionine-R-sulfoxide [extracellular space] <=> L-methionine-R-sulfoxide [periplasm]. L-methionine-R-sulfoxide diffusion extracellular to periplasm, no gene assigned.
- ATP [cytosol] + H2O [cytosol] + L-methionine-R-sulfoxide [periplasm] => ADP [cytosol] + H+ [cytosol] + L-methionine-R-sulfoxide [cytosol] + phosphate [cytosol]. L-methionine R-oxide transport via ABC system, periplasmatic, no gene assigned.
- L-Methionine Sulfoxide [extracellular space] <=> L-Methionine Sulfoxide [periplasm]. L-Methionine Sulfoxide diffusion extracellular to periplasm, no gene assigned.
- ATP [cytosol] + H2O [cytosol] + L-Methionine Sulfoxide [periplasm] => ADP [cytosol] + H+ [cytosol] + L-Methionine Sulfoxide [cytosol] + phosphate [cytosol]. L-methionine S-oxide transport via ABC system, periplasmatic, no gene assigned.
- D-Methionine [extracellular space] <=> D-Methionine [periplasm]. D-Methionine diffusion extracellular to periplasm, no gene assigned.
- ATP [cytosol] + H2O [cytosol] + D-Methionine [periplasm] => ADP [cytosol] + H+ [cytosol] + D-Methionine [cytosol] + phosphate [cytosol]. D-methionine transport via ABC system, periplasmatic, no gene assigned.
- L-methionine [extracellular space] <=> L-methionine [periplasm]. L-methionine diffusion extracellular to periplasm, no gene assigned.
- ATP [cytosol] + H2O [cytosol] + L-methionine [periplasm] => ADP [cytosol] + H+ [cytosol] + L-methionine [cytosol] + phosphate [cytosol]. L-methionine transport via ABC system, periplasmatic, no gene assigned.
- magnesium [extracellular space] <=> magnesium [periplasm]. magnesium diffusion extracellular to periplasm, no gene assigned.
- ATP [cytosol] + H2O [cytosol] + magnesium [periplasm] => ADP [cytosol] + H+ [cytosol] + magnesium [cytosol] + phosphate [cytosol]. magnesium transport via ABC system, periplasmatic, no gene assigned.
- magnesium [cytosol] <=> magnesium [periplasm]. magnesium transport in/out via permease (no H+), periplasmatic, no gene assigned.
- Misonidazole Glucuronide [extracellular space] <=> Misonidazole Glucuronide [periplasm]. Misonidazole Glucuronide diffusion extracellular to periplasm, no gene assigned.
- H+ [periplasm] + Misonidazole Glucuronide [periplasm] => H+ [cytosol] + Misonidazole Glucuronide [cytosol]. Glucuronate transport in via proton symport Misonidazole Glucuronide, periplasmatic, no gene assigned.
- Misonidazole [cytosol] => Misonidazole [periplasm]. beta-glucuronidase reaction product export Misonidazole, periplasmatic, no gene assigned.
- Misonidazole [extracellular space] <=> Misonidazole [periplasm]. Misonidazole diffusion extracellular to periplasm, no gene assigned.
- Menaquinone 8 [cytosol] <=> Menaquinone 8 [periplasm]. Menaquinone Secretion/ Uptake (Menaquinone 8), periplasmatic, no gene assigned.
- Menaquinone 8 [extracellular space] <=> Menaquinone 8 [periplasm]. Menaquinone 8 diffusion extracellular to periplasm, no gene assigned.
- Mn2+ [extracellular space] <=> Mn2+ [periplasm]. Mn2+ diffusion extracellular to periplasm, no gene assigned.
- ATP [cytosol] + H2O [cytosol] + Mn2+ [periplasm] => ADP [cytosol] + H+ [cytosol] + Mn2+ [cytosol] + phosphate [cytosol]. manganese transport via ABC system, periplasmatic, no gene assigned.
- H+ [periplasm] + Mn2+ [periplasm] => H+ [cytosol] + Mn2+ [cytosol]. manganese transport in via proton symport, periplasmatic, no gene assigned.
- D-Mannitol [extracellular space] <=> D-Mannitol [periplasm]. D-Mannitol diffusion extracellular to periplasm, no gene assigned.
- D-Mannitol [periplasm] + Phosphoenolpyruvate [cytosol] => D-Mannitol 1-phosphate [cytosol] + Pyruvate [cytosol]. mannitol transport via PEP:Pyr PTS, periplasmatic, no gene assigned.
- 3-(n-Morpholino)Propanesulfonic Acid [extracellular space] <=> 3-(n-Morpholino)Propanesulfonic Acid [periplasm]. 3-(n-Morpholino)Propanesulfonic Acid diffusion extracellular to periplasm, no gene assigned.